Chlorocyclohexane and chlorobenzene degradation in an organism or community that the file does not name
Subsystem of 1496.2747.PATRIC.KEGGprot.bhi (csbl/cdifficile_diet_interactions), a genome-scale metabolic model of an organism or community that the file does not name. It holds 7 reactions and 4 genes.
The model file names no subsystems; reactions are grouped by the subsystem or pathway that their identifiers have in BiGG, VMH, KEGG or MetaCyc, so a group may be only a fragment of its pathway.
Identifiers like pla:Plav_2252 are KEGG genes, often of other species, which seem to stand in for this genome's matching genes.

- trans-4-Carboxymethylenebut-2-en-4-olide + H2O <-> Maleylacetate + H+ in the cytosol. 4-carboxymethylenebut-2-en-4-olide lactonohydrolase (EC 3.1.1.45), encoded by pla:Plav_2252 or mgy:MGMSRv2__3679.
- 4-Carboxymethylenebut-2-en-4-olide + H2O <-> H+ + Maleylacetate in the cytosol. 4-Carboxymethylenebut-2-en-4-olide lactonohydrolase (EC 3.1.1.45), encoded by pla:Plav_2252 or mgy:MGMSRv2__3679.
- 2,5-Dichloro-carboxymethylenebut-2-en-4-olide + H2O -> 2,5-Dichloro-4-oxohex-2-enedioate + H+ in the cytosol. 4-carboxymethylenebut-2-en-4-olide lactonohydrolase (EC 3.1.1.45), encoded by pla:Plav_2252 or mgy:MGMSRv2__3679.
- 2,3,5-Trichlorodienelactone + H2O -> 2,3,5-Trichloromaleylacetate + H+ in the cytosol. 2,3,5-trichlorodienelactone lactonohydrolase (EC 3.1.1.45), encoded by pla:Plav_2252 or mgy:MGMSRv2__3679.
- 3-Chloro-cis,cis-muconate + H+ <-> Cl- + Protoanemonin + CO2 in the cytosol. rxn03691 (EC 5.5.1.1), encoded by bkw:BkAM31D_16425.
- Chloroacetic acid + H2O <-> H+ + Cl- + Glycolate in the cytosol. Chloroacetic acid halidohydrolase (EC 3.8.1.2, 3.8.1.3), encoded by cdf:CD630_17350.
- Protoanemonin + H2O <-> cis-Acetylacrylate + H+ in the cytosol. Protoanemonin lactonohydrolase (EC 3.1.1.45), encoded by pla:Plav_2252 or mgy:MGMSRv2__3679.